One subsystem of The Consensus Genome-Scale Metabolic Model of Yeast (hongzhonglu/digital_cell_course), a genome-scale metabolic model of Saccharomyces cerevisiae S288C: 5 reactions and 3 genes.

1. 3-hexaprenyl-4,5-dihydroxybenzoate hydroxylase
   3-hexaprenyl-4-hydroxybenzoic acid + 0.5 oxygen => 3-hexaprenyl-4,5-dihydroxybenzoic acid  (cytoplasm)
   Genes: YAH1 or ARH1
   Evidence: PMID 15792955

2. 4-hydroxybenzoate formation
   4-hydroxybenzoyl-CoA + H2O => 4-hydroxybenzoate + coenzyme A + H+  (mitochondrion)
   Evidence: PMID 11583838

3. geranylgeranyltranstransferase
   geranylgeranyl diphosphate + isopentenyl diphosphate => diphosphate + pentaprenyl diphosphate  (cytoplasm)
   Evidence: PMID 15792955

4. chorismate pyruvate lyase
   chorismate => 4-hydroxybenzoate + pyruvate  (cytoplasm)

5. NADPH2:quinone oxidoreductase, EC 1.6.5.5
   H+ + NADPH + 2 quinone <=> NADP(+) + 2 1,4-benzosemiquinone  (cytoplasm)
   Genes: ZTA1
   Note: added after new annotation (PR #142)

Subsystem: Ubiquinone and other terpenoid-quinone biosynthesis